# Arginine biosynthesis - Myroides sp. JBRI-B21084
KEGG pathway mcla00220
Organism: Myroides sp. JBRI-B21084 (Prokaryotes > Bacteria > Bacteroidota > Myroides)
The steps and any description are KEGG's general ones. This genome's genes are matched to them by orthology.
Class: Metabolism > Amino acid metabolism

[Reactions]
N-Acetyl-L-glutamate 5-semialdehyde => N-Acetylornithine. N-Acetylornithine + 2-Oxoglutarate <=> N-Acetyl-L-glutamate 5-semialdehyde + L-Glutamate (R02283, EC 2.6.1.11). Catalysed by acetylornithine/N-succinyldiaminopimelate aminotransferase: P3875_08310.
N-Acetyl-L-citrulline => L-Citrulline. N-Acetyl-L-citrulline + H2O <=> Acetate + L-Citrulline (R09107, EC 3.5.1.16). Catalysed by acetylornithine deacetylase: P3875_09660.
Ammonia => L-Glutamine. ATP + L-Glutamate + Ammonia <=> ADP + Orthophosphate + L-Glutamine (R00253, EC 6.3.1.2). Catalysed by glutamine synthetase: P3875_05820.
L-Glutamine => Carbamoyl phosphate. 2 ATP + L-Glutamine + HCO3- + H2O <=> 2 ADP + Orthophosphate + L-Glutamate + Carbamoyl phosphate (R00575, EC 6.3.5.5). Catalysed by carbamoyl-phosphate synthase large subunit: carB (P3875_05880); carbamoyl-phosphate synthase small subunit: carA (P3875_11850).
N-Acetylornithine => L-Ornithine. N-Acetylornithine + H2O <=> Acetate + L-Ornithine (R00669, EC 3.5.1.16). Catalysed by acetylornithine deacetylase: P3875_09660.
L-Glutamine => Ammonia. L-Glutamine + H2O <=> L-Glutamate + Ammonia (R00256, EC 3.5.1.2, 6.3.5.5). Catalysed by glutaminase: glsA (P3875_11445); carbamoyl-phosphate synthase large subunit: carB; carbamoyl-phosphate synthase small subunit: carA.
2-Oxoglutarate => L-Glutamate. L-Aspartate + 2-Oxoglutarate <=> Oxaloacetate + L-Glutamate (R00355, EC 2.6.1.1). Catalysed by aspartate aminotransferase: P3875_00340, P3875_06540.
